One subsystem of Recon3_3 (opencobra/COBRA.papers), a genome-scale metabolic model of Homo sapiens: 722 reactions and 251 genes (part 1 of 3).
The model file names no subsystems; reactions are grouped by the subsystem or pathway that their identifiers have in BiGG, VMH, KEGG or MetaCyc, so a group may be only a fragment of its pathway.

reaction | equation | compartment | EC | gene rule | PMID
3-Amino-Isobutyrate Transport, Mitochondrial | (S)-3-Aminoisobutyric Acid [mitochondrion] → (S)-3-Aminoisobutyric Acid [cytosol] | several | - | ABAT or ABAT | -
HMR_8090 | (S)-3-Aminoisobutyric Acid [cytosol] → (S)-3-Aminoisobutyric Acid [extracellular space] | several | - | - | -
L-Arabinitol Transport via Passive Diffusion | L-Arabinitol [cytosol] → L-Arabinitol [extracellular space] | several | - | - | 15234337
Transport of Coenzyme A | CoA [cytosol] ⇌ CoA [mitochondrion] | several | - | SLC25A16 | 14598172
Transport of Formate, Mitochondrial | Formate [mitochondrion] ⇌ Formate [cytosol] | several | - | - | -
HMR_8670 | 2 Chloride [extracellular space] + Formate [cytosol] → 2 Chloride [cytosol] + Formate [extracellular space] | several | - | SLC26A6 | -
Chloride Transport by Cftr | Chloride [cytosol] ⇌ Chloride [extracellular space] | several | - | CFTR | -
HMR_6533 | 2 Chloride [extracellular space] + Hydroxide Ion [cytosol] → 2 Chloride [cytosol] + Hydroxide Ion [extracellular space] | several | - | SLC26A6 | -
Chloride Hydroxide Mitochondrial Transport | Hydroxide Ion [cytosol] + Chloride [mitochondrion] ⇌ Chloride [cytosol] + Hydroxide Ion [mitochondrion] | several | - | - | -
CLCFTRtm | Chloride [cytosol] ⇌ Chloride [mitochondrion] | several | - | - | -
MAR08745 | Thiamin Monophosphate [mitochondrion] + Hydroxide Ion [cytosol] ⇌ Thiamin Monophosphate [cytosol] + Hydroxide Ion [mitochondrion] | several | - | - | -
MAR08747 | Thiamine Diphosphate [cytosol] + 2 Hydroxide Ion [mitochondrion] → Thiamine Diphosphate [mitochondrion] + 2 Hydroxide Ion [cytosol] | several | - | - | -
5-Methyltetrahydrofolate Transport via Anion Antiport | 5-Methyltetrahydrofolate [extracellular space] + Hydroxide Ion [cytosol] ⇌ 5-Methyltetrahydrofolate [cytosol] + Hydroxide Ion [extracellular space] | several | - | - | -
Folate Transport via Anion Antiport | Folate [extracellular space] + Hydroxide Ion [cytosol] ⇌ Folate [cytosol] + Hydroxide Ion [extracellular space] | several | - | - | -
MAR07682 | 5-Formyltetrahydrofolate [cytosol] + Hydroxide Ion [extracellular space] ⇌ 5-Formyltetrahydrofolate [extracellular space] + Hydroxide Ion [cytosol] | several | - | SLC19A1 | -
MAR07685 | 5,6,7,8-Tetrahydrofolate [cytosol] + Hydroxide Ion [extracellular space] ⇌ 5,6,7,8-Tetrahydrofolate [extracellular space] + Hydroxide Ion [cytosol] | several | - | SLC19A1 | -
MAR07686 | Thiamin Monophosphate [extracellular space] + Hydroxide Ion [cytosol] ⇌ Thiamin Monophosphate [cytosol] + Hydroxide Ion [extracellular space] | several | - | SLC19A1 | -
MAR07687 | Thiamine-Triphosphate [cytosol] + 3 Hydroxide Ion [extracellular space] → Thiamine-Triphosphate [extracellular space] + 3 Hydroxide Ion [cytosol] | several | - | SLC19A1 | -
HMR_4205 | H+ [cytosol] + Thiamine Diphosphate [cytosol] ⇌ H+ [mitochondrion] + Thiamine Diphosphate [mitochondrion] | several | - | - | -
HMR_6534 | 2 Bicarbonate [cytosol] + Chloride [extracellular space] → 2 Bicarbonate [extracellular space] + Chloride [cytosol] | several | - | SLC26A8 or SLC26A7 or SLC26A2 or SLC26A9 | -
Anion Exchanger (Ae) Tcdb:2.A.31.2.8 | Bicarbonate [extracellular space] + 2 Sodium [extracellular space] → Bicarbonate [cytosol] + 2 Sodium [cytosol] | several | - | SLC4A5 | 14722772
MAR01886 | Bicarbonate [cytosol] + Glutathionyl-Leuc4 [cytosol] + Chenodiol [extracellular space] ⇌ Bicarbonate [extracellular space] + Glutathionyl-Leuc4 [extracellular space] + Chenodiol [cytosol] | several | - | SLC7A9 or SLCO1A2 or SLCO1B3 | -
MAR01853 | H2O [cytosol] + ATP [cytosol] + Chenodiol [cytosol] → H+ [cytosol] + ADP [cytosol] + Orthophosphate [cytosol] + Chenodiol [extracellular space] | several | - | ABCC2 or ABCC1 | -
MAR01864 | 2 Sodium [extracellular space] + Chenodiol [extracellular space] → 2 Sodium [cytosol] + Chenodiol [cytosol] | several | - | SLC10A1 or SLC10A2 | -
MAR01854 | Chenodiol [cytosol] ⇌ Chenodiol [endoplasmic reticulum] | several | - | - | -
MAR01887 | Bicarbonate [cytosol] + 1-(S-Glutathionyl)-2,4-Dinitrobenzene [cytosol] + Chenodiol [extracellular space] ⇌ Bicarbonate [extracellular space] + 1-(S-Glutathionyl)-2,4-Dinitrobenzene [extracellular space] + Chenodiol [cytosol] | several | - | SLC7A9 or SLCO1A2 or SLCO1B3 | -
MAR01888 | Bicarbonate [cytosol] + S-Glutathionyl-Ethacrynic-Acid [cytosol] + Chenodiol [extracellular space] ⇌ Bicarbonate [extracellular space] + S-Glutathionyl-Ethacrynic-Acid [extracellular space] + Chenodiol [cytosol] | several | - | SLC7A9 or SLCO1A2 or SLCO1B3 | -
MAR06144 | Bicarbonate [extracellular space] + S-Glutathionyl-Ethacrynic-Acid [extracellular space] + 20-hydroxy-arachidonate [cytosol] ⇌ Bicarbonate [cytosol] + S-Glutathionyl-Ethacrynic-Acid [cytosol] + 20-hydroxy-arachidonate [extracellular space] | several | - | SLCO1B1 | -
MAR06142 | Bicarbonate [extracellular space] + Glutathionyl-Leuc4 [extracellular space] + 20-hydroxy-arachidonate [cytosol] ⇌ Bicarbonate [cytosol] + Glutathionyl-Leuc4 [cytosol] + 20-hydroxy-arachidonate [extracellular space] | several | - | SLCO1B1 | -
MAR06143 | Bicarbonate [extracellular space] + 1-(S-Glutathionyl)-2,4-Dinitrobenzene [extracellular space] + 20-hydroxy-arachidonate [cytosol] ⇌ Bicarbonate [cytosol] + 1-(S-Glutathionyl)-2,4-Dinitrobenzene [cytosol] + 20-hydroxy-arachidonate [extracellular space] | several | - | SLCO1B1 | -
MAR06220 | Bicarbonate [extracellular space] + Reduced Glutathione [extracellular space] + 20-hydroxy-arachidonate [cytosol] ⇌ Bicarbonate [cytosol] + Reduced Glutathione [cytosol] + 20-hydroxy-arachidonate [extracellular space] | several | - | SLCO2A1 | -
MAR06252 | 20-hydroxy-arachidonate [cytosol] ⇌ 20-hydroxy-arachidonate [extracellular space] | several | - | - | -
Utilized Transport | Reduced Glutathione [cytosol] → Reduced Glutathione [extracellular space] | several | - | - | 15845416
HMR_9014 | Reduced Glutathione [cytosol] → Reduced Glutathione [peroxisome] | several | - | - | -
Fatty Acid Transport via Diffusion | Hexadecenoate (N-C16:1) [extracellular space] ⇌ Hexadecenoate (N-C16:1) [cytosol] | several | - | SLC27A2 | 11788354, 12864740
Transport of L-Lysine via Diffusion | L-Lysine [extracellular space] → L-Lysine [cytosol] | several | - | SLC7A1 or SLC7A2 or SLC38A4 or SLC7A3 | 11342143, 11414754, 11591158, 11891586, 12049641, 1348489, 14770310, 7534987, 8954799
Ornithine Transport via Diffusion (Extracellular to Cytosol) | Ornithine [extracellular space] → Ornithine [cytosol] | several | - | SLC7A2 or SLC7A1 or SLC7A3 | 11591158, 11891586, 12049641, 1348489, 14770310, 7534987, 8954799
Propionate Transport, Diffusion | Propionate [extracellular space] → Propionate [cytosol] | several | - | - | 8135845
Transport of (2S,3R)-2-Azaniumyl-3-Hydroxyoctadecyl Phosphate | (2S,3R)-2-Azaniumyl-3-Hydroxyoctadecyl Phosphate [cytosol] ⇌ (2S,3R)-2-Azaniumyl-3-Hydroxyoctadecyl Phosphate [endoplasmic reticulum] | several | - | - | 15052333, 15585321
Vesicular Transport | Albumin [cytosol] → Albumin [extracellular space] | several | - | - | 15843442, 2396980, 3578517, 9160046
Vesicular Transport | Albumin [extracellular space] → Albumin [lysosome] | several | - | - | 15843442, 2396980, 3578517, 9160046
Vesicular Transport | Antichymotrypsin [cytosol] → Antichymotrypsin [extracellular space] | several | - | - | 15843442, 2396980, 3578517, 9160046
Vesicular Transport | Antichymotrypsin [extracellular space] → Antichymotrypsin [lysosome] | several | - | - | 15843442, 2396980, 3578517, 9160046
Vesicular Transport | Antitrypsin [cytosol] → Antitrypsin [extracellular space] | several | - | - | 12023832, 15843442, 2396980, 3578517, 7544533, 9160046
Vesicular Transport | Antitrypsin [extracellular space] → Antitrypsin [lysosome] | several | - | - | 12023832, 15843442, 2396980, 3578517, 7544533, 9160046
Vesicular Transport | L-Isoleucine [lysosome] → L-Isoleucine [cytosol] | several | - | - | 11004451, 11078698, 11311135, 11742806, 16785209, 911815
Transport of Isoleucine, Mitochondrial | L-Isoleucine [cytosol] ⇌ L-Isoleucine [mitochondrion] | several | - | - | 11004451
Amino Acid-Polyamine-Organocation (Apc) Tcdb:2.A.3.8.1 | L-Isoleucine [cytosol] + L-Leucine [extracellular space] ⇌ L-Isoleucine [extracellular space] + L-Leucine [cytosol] | several | - | SLC7A5 | 14770309, 14770310
Amino Acid-Polyamine-Organocation (Apc) Tcdb:2.A.3.8.1 | L-Leucine [extracellular space] + L-Valine [cytosol] ⇌ L-Leucine [cytosol] + L-Valine [extracellular space] | several | - | SLC7A5 | 14770309, 14770310
MAR05109 | L-Leucine [cytosol] + H+ [mitochondrial intermembrane space] → H+ [mitochondrion] + L-Leucine [mitochondrion] | several | - | - | -
MAR05107 | L-Isoleucine [cytosol] + H+ [mitochondrial intermembrane space] → H+ [mitochondrion] + L-Isoleucine [mitochondrion] | several | - | - | -
Free Diffusion | Ammonium [cytosol] ⇌ Ammonium [mitochondrion] | several | - | - | 3888072
Vesicular Transport | L-Threonine [lysosome] → L-Threonine [cytosol] | several | - | - | 911815
Transport Reaction | L-Threonine [cytosol] → L-Threonine [mitochondrion] | several | - | - | 12930836, 16288981, 911815
Amino Acid-Polyamine-Organocation (Apc) Tcdb:2.A.3.8.1 | L-Threonine [cytosol] + L-Phenylalanine [extracellular space] ⇌ L-Threonine [extracellular space] + L-Phenylalanine [cytosol] | several | - | SLC7A5 | 14770309, 14770310
Transport Reaction | H+ [cytosol] + L-Phenylalanine [cytosol] → H+ [mitochondrion] + L-Phenylalanine [mitochondrion] | several | - | - | 17603022, 6240978, 7876265
Amino Acid-Polyamine-Organocation (Apc) Tcdb:2.A.3.8.1 | L-Tyrosine [cytosol] + L-Phenylalanine [extracellular space] ⇌ L-Phenylalanine [cytosol] + L-Tyrosine [extracellular space] | several | - | SLC7A5 | 14770309, 14770310
Amino Acid-Polyamine-Organocation (Apc) Tcdb:2.A.3.8.1 | L-Cysteine [cytosol] + L-Phenylalanine [extracellular space] ⇌ L-Cysteine [extracellular space] + L-Phenylalanine [cytosol] | several | - | SLC7A5 | 14770309, 14770310
L-Cysteine/Glycine Reversible Exchanger | L-Cysteine [cytosol] + Glycine [extracellular space] ⇌ L-Cysteine [extracellular space] + Glycine [cytosol] | several | - | (SLC3A2 and SLC7A8) or (SLC3A2 and SLC7A8) or (SLC7A10 and SLC3A2) | 10734121, 10863037, 14770310
MAR07737 | H2O [cytosol] + ATP [cytosol] + 3 Glycine [cytosol] → H+ [cytosol] + ADP [cytosol] + Orthophosphate [cytosol] + 3 Glycine [extracellular space] | several | - | SLC32A1 | -
MAR05076 | Glycine [extracellular space] → Glycine [cytosol] | several | - | (SLC7A8 and SLC3A2) or SLC7A2 or SLC7A5 or SLC36A1 or SLC7A10 or SLC7A1 or SLC43A1 or SLC7A7 or SLC6A18 or SLC7A3 or SLC43A2 | -
Amino Acid-Polyamine-Organocation (Apc) Tcdb:2.A.3.8.1 | L-Asparagine [cytosol] + L-Phenylalanine [extracellular space] ⇌ L-Asparagine [extracellular space] + L-Phenylalanine [cytosol] | several | - | SLC7A5 | 14770309, 14770310
MAR06382 | H+ [cytosol] + Sodium [extracellular space] + L-Asparagine [extracellular space] → H+ [extracellular space] + Sodium [cytosol] + L-Asparagine [cytosol] | several | - | SLC38A5 or SLC38A1 or SLC38A2 or SLC38A4 or SLC6A14 | -
Postulated Transport Reaction | 3Alpha,7Alpha-Dihydroxy-5Beta-Cholest-24-Enoyl Coenzyme A [mitochondrion] ⇌ 3Alpha,7Alpha-Dihydroxy-5Beta-Cholest-24-Enoyl Coenzyme A [cytosol] | several | - | - | 10884298, 6469982
Vesicular Transport | Fibrinogen [cytosol] → Fibrinogen [extracellular space] | several | - | - | 10766195, 11460506, 18676163, 2695254
Vesicular Transport | Fibrinogen [extracellular space] → Fibrinogen [lysosome] | several | - | - | 10766195, 11460506, 18676163, 2695254
Vesicular Transport | Haptoglobin [cytosol] → Haptoglobin [extracellular space] | several | - | - | 10772724, 12856181
Vesicular Transport | Haptoglobin [extracellular space] → Haptoglobin [lysosome] | several | - | - | 10772724, 12856181
Vesicular Transport | Cholesterol [extracellular space] ⇌ Cholesterol [cytosol] | several | - | - | 10772724, 12856181
Vesicular Transport | Plasminogen [cytosol] → Plasminogen [extracellular space] | several | - | - | 10772724, 12856181
Vesicular Transport | Plasminogen [extracellular space] → Plasminogen [lysosome] | several | - | - | 10772724, 12856181
Vesicular Transport | Prothrombin [cytosol] → Prothrombin [extracellular space] | several | - | - | 10772724, 12856181
Vesicular Transport | Prothrombin [extracellular space] → Prothrombin [lysosome] | several | - | - | 10772724, 12856181
Major Facilitator (Mfs) Tcdb:2.A.18.6.7 | L-Arginine [lysosome] → L-Arginine [cytosol] | several | - | SLC38A4 | 10049700, 10072483, 10391915, 10574970, 11004451, 11311135, 11389679, 11557028, 11564694, 11742812, 11827462, 12117417, 12824232, 12883891, 14574404, 14770310, 15465786, 16082501, 16288981, 17466261, 1904693, 4424190, 6432599, 7690540, 7718542, 9751058, 9759917, 9868191
L-Arginine Transport via Diffusion | L-Arginine [extracellular space] ⇌ L-Arginine [cytosol] | several | - | SLC7A1 or SLC7A2 or SLC7A3 | 21749716
MAR06323 | L-Arginine [cytosol] + H+ [mitochondrial intermembrane space] → H+ [mitochondrion] + L-Arginine [mitochondrion] | several | - | SLC25A15 or SLC25A2 | -
Vesicular Transport | L-Asparagine [lysosome] → L-Asparagine [cytosol] | several | - | - | 11452978
Vesicular Transport | L-Aspartate [lysosome] → L-Aspartate [cytosol] | several | - | - | 11452978
Vesicular Transport | L-Cysteine [lysosome] → L-Cysteine [cytosol] | several | - | - | 911815
Postulated Transport Reaction | L-Glutamine [lysosome] → L-Glutamine [cytosol] | several | - | - | 11311135, 11742806, 15280038, 16785209, 9829974
Major Facilitator (Mfs) Tcdb:2.A.1.44.1 | L-Glutamine [extracellular space] ⇌ L-Glutamine [cytosol] | several | - | SLC43A1 | 10049700, 10574970, 11389679, 11557028, 11564694, 12824232, 12930836, 14574404, 16288981, 911815
HMR_5101 | H+ [cytosol] + L-Glutamine [cytosol] → H+ [mitochondrion] + L-Glutamine [mitochondrion] | several | - | - | 11004451, 2015813
MAR05102 | L-Glutamine [mitochondrion] + H+ [mitochondrial intermembrane space] → H+ [mitochondrion] + L-Glutamine [cytosol] | several | - | - | -
Vesicular Transport | L-Leucine [lysosome] → L-Leucine [cytosol] | several | - | - | 12930836, 16288981, 911815
Transport Reaction | L-Lysine [lysosome] → L-Lysine [cytosol] | several | - | - | 10049700, 10072483, 10391915, 10574970, 11004451, 11311135, 11389679, 11557028, 11564694, 11742812, 11827462, 12117417, 12824232, 12883891, 14574404, 14770310, 15465786, 16082501, 16288981, 17466261, 1904693, 4424190, 6432599, 7690540, 7718542, 9751058, 9759917, 9868191
Transport Reaction | L-Methionine [lysosome] → L-Methionine [cytosol] | several | - | - | 10049700, 10574970, 11389679, 11557028, 11564694, 12824232, 12930836, 14574404, 16288981, 911815
Transport Reaction | L-Methionine [cytosol] → L-Methionine [mitochondrion] | several | - | - | 12930836, 16288981, 911815
Vesicular Transport | L-Phenylalanine [lysosome] → L-Phenylalanine [cytosol] | several | - | - | 10049700, 10574970, 11389679, 11557028, 11564694, 12824232, 14574404
Postulated Transport Reaction | L-Serine [lysosome] → L-Serine [cytosol] | several | - | - | 11004451, 911815
Vesicular Transport | L-Tryptophan [lysosome] → L-Tryptophan [cytosol] | several | - | - | 11004451, 911815
Vesicular Transport | L-Tyrosine [lysosome] → L-Tyrosine [cytosol] | several | - | - | 10049700, 10574970, 11389679, 11557028, 11564694, 12824232, 12930836, 14574404, 16288981, 911815
HMR_5099 | H+ [cytosol] + L-Tyrosine [cytosol] ⇌ H+ [mitochondrion] + L-Tyrosine [mitochondrion] | several | - | - | 12930836, 16288981, 911815, 10049700, 10574970, 11389679, 11557028, 11564694, 12824232, 14574404
Vesicular Transport | Apotransferin [cytosol] → Apotransferin [extracellular space] | several | - | - | 10049700, 10574970, 11389679, 11557028, 11564694, 12824232, 12930836, 14574404, 16288981, 911815
Vesicular Transport | Apotransferin [extracellular space] → Apotransferin [lysosome] | several | - | - | 10049700, 10574970, 11389679, 11557028, 11564694, 12824232, 12930836, 14574404, 16288981, 911815
Tcdb:2.A.47.1.9 Tcdb:2.A.29.7.2 | Sodium [extracellular space] + Citrate [extracellular space] → Sodium [cytosol] + Citrate [cytosol] | several | - | SLC25A1 or SLC13A5 | 10049700, 10574970, 11389679, 11557028, 11564694, 12824232, 12930836, 14574404, 16288981, 911815
Mitochondrial Carrier (Mc) Tcdb:2.A.29.7.2 | Citrate [cytosol] + Isocitric Acid [mitochondrion] ⇌ Citrate [mitochondrion] + Isocitric Acid [cytosol] | several | - | SLC25A1 | 14598172
Mitochondrial Carrier (Mc) Tcdb:2.A.29.7.2 | 2-Oxoglutarate [cytosol] + Citrate [mitochondrion] ⇌ 2-Oxoglutarate [mitochondrion] + Citrate [cytosol] | several | - | SLC25A1 | 14598172, 16919238, 17173541, 18406340, 8132483
Mitochondrial Carrier (Mc) Tcdb:2.A.29.7.2 | 2-Oxoglutarate [cytosol] + Isocitric Acid [mitochondrion] ⇌ 2-Oxoglutarate [mitochondrion] + Isocitric Acid [cytosol] | several | - | SLC25A1 | 14598172, 16919238, 17173541, 18406340, 8132483
Mitochondrial Carrier (Mc) Tcdb:2.A.29.7.2 | Isocitric Acid [mitochondrion] + (S)-Malate [cytosol] ⇌ (S)-Malate [mitochondrion] + Isocitric Acid [cytosol] | several | - | SLC25A1 | 14598172, 16919238, 17173541, 18406340, 8132483
HMR_6986 | Isocitric Acid [cytosol] ⇌ Isocitric Acid [peroxisome] | several | - | - | -
Transport of Malate via Oxal Acetate Antiport, Mitochondrial | Oxaloacetate [cytosol] + (S)-Malate [mitochondrion] ⇌ (S)-Malate [cytosol] + Oxaloacetate [mitochondrion] | several | - | - | 22041191
Transport of L-Malate | (S)-Malate [extracellular space] ⇌ (S)-Malate [cytosol] | several | - | - | -
Transport Reaction | Apoa1 [extracellular space] → Apoa1 [lysosome] | several | - | - | 12006608
Vesicular Transport | L-Valine [lysosome] → L-Valine [cytosol] | several | - | - | 10369263, 11969204, 12837764, 14506130, 7946524
MAR05118 | L-Valine [cytosol] + H+ [mitochondrial intermembrane space] → H+ [mitochondrion] + L-Valine [mitochondrion] | several | - | - | -
Postulated Transport Reaction | FADH2 [mitochondrion] + FAD [cytosol] → FAD [mitochondrion] + FADH2 [cytosol] | several | - | - | 8584017
Postulated Transport Reaction | Propanoyl Coenzyme A [cytosol] ⇌ Propanoyl Coenzyme A [mitochondrion] | several | - | - | 8584017
Virtual ReactionPotential Definition | H+ [mitochondrion] → H+ [cytosol] + Proton-Gradient [mitochondrion] | several | 6.2.1.3 | - | 17466261
Virtual ReactionPotential Definition | H+ [cytosol] → H+ [extracellular space] + Proton-Gradient [cytosol] | several | - | - | 17466261
Facilitated Diffusion | Orthophosphate [cytosol] → Orthophosphate [extracellular space] | several | - | - | 10938543, 11493685, 12713833, 12747791, 14640555, 17259996, 17504134, 17826101, 7011879, 7672338
Nucleobase:Cation Symporter-2 (Ncs2) Tcdb:2.A.40.6.1 | 2 Sodium [extracellular space] + L-Ascorbate [extracellular space] → 2 Sodium [cytosol] + L-Ascorbate [cytosol] | several | - | SLC23A1 | 12845532
Major Facilitator (Mfs) Tcdb:2.A.1.4.5 | Orthophosphate [endoplasmic reticulum] + D-Glucose 6-Phosphate [cytosol] → Orthophosphate [cytosol] + D-Glucose 6-Phosphate [endoplasmic reticulum] | several | - | SLC37A4 | 12811562
Transport into Cytosol (Diffusion) | Adipic Acid [peroxisome] ⇌ Adipic Acid [cytosol] | several | - | - | -
Transport of Palmitoylcoa into Peroxisomes | H2O [cytosol] + ATP [cytosol] + Palmitoyl Coenzyme A (N-C16:0 Coenzyme A) [cytosol] → H+ [cytosol] + ADP [cytosol] + Orthophosphate [cytosol] + Palmitoyl Coenzyme A (N-C16:0 Coenzyme A) [peroxisome] | several | - | ABCD1 | 18854420, 17039367
Transport of Acetylcarnitine from Peroxisomes to Cytosol | O-Acetylcarnitine [peroxisome] ⇌ O-Acetylcarnitine [cytosol] | several | - | SLC25A20 | -
Mitochondrial Carrier (Mc) Tcdb:2.A.29.8.3 | O-Acetylcarnitine [cytosol] + L-Carnitine [mitochondrion] ⇌ O-Acetylcarnitine [mitochondrion] + L-Carnitine [cytosol] | several | - | SLC25A20 | 14598172, 1735445, 18406340, 1988962, 2351134, 2355017, 6361812, 7892212, 8132483
Facilitated Diffusion | L-Carnitine [cytosol] + Palmitoleoyl-Carnitine [mitochondrion] ⇌ L-Carnitine [mitochondrion] + Palmitoleoyl-Carnitine [cytosol] | several | - | - | 14598172, 1735445, 18406340, 1988962, 2351134, 2355017, 6361812, 7892212, 8132483
Mitochondrial Carrier (Mc) Tcdb:2.A.29.8.3 | L-Carnitine [mitochondrion] + L-Palmitoylcarnitine [cytosol] ⇌ L-Carnitine [cytosol] + L-Palmitoylcarnitine [mitochondrion] | several | - | SLC25A20 | 14598172, 1735445, 18406340, 1988962, 2351134, 2355017, 6361812, 7892212, 8132483
Mitochondrial Carrier (Mc) Tcdb:2.A.29.8.3 | L-Carnitine [mitochondrion] + L-Oleoylcarnitine [cytosol] ⇌ L-Carnitine [cytosol] + L-Oleoylcarnitine [mitochondrion] | several | - | SLC25A20 | 14598172, 1735445, 18406340, 1988962, 2351134, 2355017, 6361812, 7892212, 8132483
Reversible Transport of L-Carnitine in Peroxisome | L-Carnitine [cytosol] ⇌ L-Carnitine [peroxisome] | several | - | - | -
Carnitine Transport by Ct2 | Sodium [cytosol] + L-Carnitine [cytosol] ⇌ Sodium [extracellular space] + L-Carnitine [extracellular space] | several | - | SLC22A16 | -
HMR_2606 | L-Carnitine [cytosol] + Tridecanoylcarnitine [mitochondrion] ⇌ L-Carnitine [mitochondrion] + Tridecanoylcarnitine [cytosol] | several | - | SLC22A9 or SLC22A1 or SLC25A20 or SLC25A29 or SLC22A4 | -
HMR_2789 | L-Carnitine [cytosol] + Tridecanoylcarnitine [endoplasmic reticulum] ⇌ L-Carnitine [endoplasmic reticulum] + Tridecanoylcarnitine [cytosol] | several | - | SLC22A5 | -
HMR_2787 | L-Carnitine [cytosol] + Dodecanoylcarnitine [endoplasmic reticulum] ⇌ L-Carnitine [endoplasmic reticulum] + Dodecanoylcarnitine [cytosol] | several | - | SLC22A5 | -
HMR_2791 | L-Carnitine [cytosol] + Tetradecanoylcarnitine [endoplasmic reticulum] ⇌ L-Carnitine [endoplasmic reticulum] + Tetradecanoylcarnitine [cytosol] | several | - | SLC22A5 | -
HMR_2793 | L-Carnitine [cytosol] + Tetradecenoylcarnitine(5) [endoplasmic reticulum] ⇌ L-Carnitine [endoplasmic reticulum] + Tetradecenoylcarnitine(5) [cytosol] | several | - | SLC22A5 | -
HMR_2795 | L-Carnitine [cytosol] + Tetradecenoylcarnitine(7) [endoplasmic reticulum] ⇌ L-Carnitine [endoplasmic reticulum] + Tetradecenoylcarnitine(7) [cytosol] | several | - | SLC22A5 | -
HMR_2616 | L-Carnitine [cytosol] + Tetradecenoylcarnitine(7) [mitochondrion] ⇌ L-Carnitine [mitochondrion] + Tetradecenoylcarnitine(7) [cytosol] | several | - | SLC22A9 or SLC22A1 or SLC25A20 or SLC25A29 or SLC22A4 | -
HMR_2612 | L-Carnitine [cytosol] + Tetradecenoylcarnitine(5) [mitochondrion] ⇌ L-Carnitine [mitochondrion] + Tetradecenoylcarnitine(5) [cytosol] | several | - | SLC22A9 or SLC22A1 or SLC25A20 or SLC25A29 or SLC22A4 | -
HMR_2655 | L-Carnitine [cytosol] + O-Octadecanoyl-R-Carnitine [mitochondrion] ⇌ L-Carnitine [mitochondrion] + O-Octadecanoyl-R-Carnitine [cytosol] | several | - | SLC22A9 or SLC22A1 or SLC25A20 or SLC25A29 or SLC22A4 | -
HMR_2744 | L-Carnitine [cytosol] + Linoleyl Carnitine [mitochondrion] ⇌ L-Carnitine [mitochondrion] + Linoleyl Carnitine [cytosol] | several | - | SLC22A9 or SLC22A1 or SLC25A20 or SLC25A29 or SLC22A4 | -
HMR_2748 | L-Carnitine [cytosol] + Gamma-Linolenoylcarnitine [mitochondrion] ⇌ L-Carnitine [mitochondrion] + Gamma-Linolenoylcarnitine [cytosol] | several | - | SLC22A9 or SLC22A1 or SLC25A20 or SLC25A29 or SLC22A4 | -
Transport of Linoleyl Carnitine | Linoleyl Carnitine [extracellular space] ⇌ Linoleyl Carnitine [cytosol] | several | - | - | -
Transport of Tetradecanoyl Carnitine | Tetradecenoylcarnitine(5) [extracellular space] ⇌ Tetradecenoylcarnitine(5) [cytosol] | several | - | - | -
HMR_2797 | L-Carnitine [cytosol] + Tetradecenoylcarnitine(9) [endoplasmic reticulum] ⇌ L-Carnitine [endoplasmic reticulum] + Tetradecenoylcarnitine(9) [cytosol] | several | - | SLC22A5 | -
HMR_2799 | L-Carnitine [cytosol] + Pentadecanoylcarnitine [endoplasmic reticulum] ⇌ L-Carnitine [endoplasmic reticulum] + Pentadecanoylcarnitine [cytosol] | several | - | SLC22A5 | -
HMR_2805 | L-Carnitine [cytosol] + Trans-Hexadec-2-Enoyl Carnitine [endoplasmic reticulum] ⇌ Trans-Hexadec-2-Enoyl Carnitine [cytosol] + L-Carnitine [endoplasmic reticulum] | several | - | SLC22A5 | -
HMR_2811 | L-Carnitine [cytosol] + Heptadecanoylcarnitine [endoplasmic reticulum] ⇌ L-Carnitine [endoplasmic reticulum] + Heptadecanoylcarnitine [cytosol] | several | - | SLC22A5 | -
HMR_2813 | L-Carnitine [cytosol] + Heptadecenoylcarnitine(7) [endoplasmic reticulum] ⇌ L-Carnitine [endoplasmic reticulum] + Heptadecenoylcarnitine(7) [cytosol] | several | - | SLC22A5 | -
HMR_2815 | L-Carnitine [cytosol] + Heptadecenoylcarnitine(8) [endoplasmic reticulum] ⇌ L-Carnitine [endoplasmic reticulum] + Heptadecenoylcarnitine(8) [cytosol] | several | - | SLC22A5 | -
HMR_2823 | L-Carnitine [cytosol] + Octadecenoylcarnitine(7) [endoplasmic reticulum] ⇌ L-Carnitine [endoplasmic reticulum] + Octadecenoylcarnitine(7) [cytosol] | several | - | SLC22A5 | -
HMR_2829 | L-Carnitine [endoplasmic reticulum] + Elaidic carnitine [cytosol] → L-Carnitine [cytosol] + Elaidic carnitine [endoplasmic reticulum] | several | - | SLC22A5 | -
HMR_2831 | L-Carnitine [cytosol] + Octadecenoylcarnitine(11) [endoplasmic reticulum] ⇌ L-Carnitine [endoplasmic reticulum] + Octadecenoylcarnitine(11) [cytosol] | several | - | SLC22A5 | -
HMR_2833 | L-Carnitine [endoplasmic reticulum] + 6Z,9Z-Octadecadienoylcarnitine [cytosol] → L-Carnitine [cytosol] + 6Z,9Z-Octadecadienoylcarnitine [endoplasmic reticulum] | several | - | SLC22A5 | -
HMR_2835 | L-Carnitine [cytosol] + Nonadecanoylcarnitine [endoplasmic reticulum] ⇌ L-Carnitine [endoplasmic reticulum] + Nonadecanoylcarnitine [cytosol] | several | - | SLC22A5 | -
HMR_2837 | L-Carnitine [cytosol] + Eicosanoylcarnitine [endoplasmic reticulum] ⇌ Eicosanoylcarnitine [cytosol] + L-Carnitine [endoplasmic reticulum] | several | - | SLC22A5 | -
HMR_2839 | L-Carnitine [cytosol] + Eicosenoylcarnitine(9) [endoplasmic reticulum] ⇌ L-Carnitine [endoplasmic reticulum] + Eicosenoylcarnitine(9) [cytosol] | several | - | SLC22A5 | -
HMR_2841 | L-Carnitine [cytosol] + Eicosenoylcarnitine(11) [endoplasmic reticulum] ⇌ L-Carnitine [endoplasmic reticulum] + Eicosenoylcarnitine(11) [cytosol] | several | - | SLC22A5 | -
HMR_2843 | L-Carnitine [cytosol] + Eicosenoylcarnitine(7) [endoplasmic reticulum] ⇌ L-Carnitine [endoplasmic reticulum] + Eicosenoylcarnitine(7) [cytosol] | several | - | SLC22A5 | -
HMR_2845 | L-Carnitine [endoplasmic reticulum] + 8Z,11Z-Eicosadienoylcarnitine [cytosol] ⇌ L-Carnitine [cytosol] + 8Z,11Z-Eicosadienoylcarnitine [endoplasmic reticulum] | several | - | SLC22A5 | -
HMR_2847 | L-Carnitine [endoplasmic reticulum] + 5Z,8Z,11Z-Eicosatrienoylcarnitine [cytosol] ⇌ L-Carnitine [cytosol] + 5Z,8Z,11Z-Eicosatrienoylcarnitine [endoplasmic reticulum] | several | - | SLC22A5 | -
HMR_2849 | L-Carnitine [cytosol] + Heneicosanoylcarnitine [endoplasmic reticulum] ⇌ L-Carnitine [endoplasmic reticulum] + Heneicosanoylcarnitine [cytosol] | several | - | SLC22A5 | -
HMR_2853 | L-Carnitine [cytosol] + Docosenoylcarnitine [endoplasmic reticulum] ⇌ L-Carnitine [endoplasmic reticulum] + Docosenoylcarnitine [cytosol] | several | - | SLC22A5 | -
HMR_2855 | L-Carnitine [cytosol] + Docosenoylcarnitine(11) [endoplasmic reticulum] ⇌ L-Carnitine [endoplasmic reticulum] + Docosenoylcarnitine(11) [cytosol] | several | - | SLC22A5 | -
HMR_2863 | L-Carnitine [endoplasmic reticulum] + 8Z,11Z,14Z,17Z-Eicosatetraenoylcarnitine [cytosol] ⇌ L-Carnitine [cytosol] + 8Z,11Z,14Z,17Z-Eicosatetraenoylcarnitine [endoplasmic reticulum] | several | - | SLC22A5 | -
HMR_2867 | 7Z,10Z,13Z,16Z,19Z-Docosapentaenoylcarnitine [cytosol] + L-Carnitine [endoplasmic reticulum] ⇌ L-Carnitine [cytosol] + 7Z,10Z,13Z,16Z,19Z-Docosapentaenoylcarnitine [endoplasmic reticulum] | several | - | SLC22A5 | -
HMR_2869 | L-Carnitine [cytosol] + Docosahexaenoylcarnitine [endoplasmic reticulum] ⇌ Docosahexaenoylcarnitine [cytosol] + L-Carnitine [endoplasmic reticulum] | several | - | SLC22A5 | -
HMR_2871 | L-Carnitine [endoplasmic reticulum] + 11Z,14Z,17Z-Eicosatrienoylcarnitine [cytosol] ⇌ L-Carnitine [cytosol] + 11Z,14Z,17Z-Eicosatrienoylcarnitine [endoplasmic reticulum] | several | - | SLC22A5 | -
HMR_2873 | L-Carnitine [endoplasmic reticulum] + 13Z,16Z,19Z-Docosatrienoylcarnitine [cytosol] ⇌ L-Carnitine [cytosol] + 13Z,16Z,19Z-Docosatrienoylcarnitine [endoplasmic reticulum] | several | - | SLC22A5 | -
HMR_2875 | L-Carnitine [endoplasmic reticulum] + 10Z,13Z,16Z,19Z-Docosatetraenoylcarnitine [cytosol] ⇌ L-Carnitine [cytosol] + 10Z,13Z,16Z,19Z-Docosatetraenoylcarnitine [endoplasmic reticulum] | several | - | SLC22A5 | -
HMR_2878 | L-Carnitine [endoplasmic reticulum] + 12Z,15Z,18Z,21Z-Tetracosatetraenoylcarnitine [cytosol] ⇌ L-Carnitine [cytosol] + 12Z,15Z,18Z,21Z-Tetracosatetraenoylcarnitine [endoplasmic reticulum] | several | - | SLC22A5 | -
HMR_2896 | L-Carnitine [cytosol] + Ocosatetraenoylcarnitine [endoplasmic reticulum] ⇌ Ocosatetraenoylcarnitine [cytosol] + L-Carnitine [endoplasmic reticulum] | several | - | SLC22A5 | -
HMR_2898 | L-Carnitine [endoplasmic reticulum] + 4Z,7Z,10Z,13Z,16Z-Docosapentaenoylcarnitine [cytosol] ⇌ L-Carnitine [cytosol] + 4Z,7Z,10Z,13Z,16Z-Docosapentaenoylcarnitine [endoplasmic reticulum] | several | - | SLC22A5 | -
HMR_2900 | L-Carnitine [cytosol] + 11Z,14Z-Eicosadienoylcarnitine [endoplasmic reticulum] ⇌ L-Carnitine [endoplasmic reticulum] + 11Z,14Z-Eicosadienoylcarnitine [cytosol] | several | - | SLC22A5 | -
HMR_2902 | L-Carnitine [endoplasmic reticulum] + 13Z,16Z-Docosadienoylcarnitine [cytosol] ⇌ L-Carnitine [cytosol] + 13Z,16Z-Docosadienoylcarnitine [endoplasmic reticulum] | several | - | SLC22A5 | -
HMR_2904 | L-Carnitine [endoplasmic reticulum] + 10Z,13Z,16Z-Docosatrienoylcarnitine [cytosol] ⇌ L-Carnitine [cytosol] + 10Z,13Z,16Z-Docosatrienoylcarnitine [endoplasmic reticulum] | several | - | SLC22A5 | -
HMR_2907 | L-Carnitine [cytosol] + Tricosanoylcarnitine [endoplasmic reticulum] ⇌ L-Carnitine [endoplasmic reticulum] + Tricosanoylcarnitine [cytosol] | several | - | SLC22A5 | -
HMR_2910 | L-Carnitine [cytosol] + Tetracosanoylcarnitine [endoplasmic reticulum] ⇌ L-Carnitine [endoplasmic reticulum] + Tetracosanoylcarnitine [cytosol] | several | - | SLC22A5 | -
HMR_2913 | L-Carnitine [endoplasmic reticulum] + 15Z-Tetracosenoylcarnitine [cytosol] ⇌ L-Carnitine [cytosol] + 15Z-Tetracosenoylcarnitine [endoplasmic reticulum] | several | - | SLC22A5 | -
HMR_2916 | L-Carnitine [cytosol] + Hexacosanoylcarnitine [endoplasmic reticulum] ⇌ L-Carnitine [endoplasmic reticulum] + Hexacosanoylcarnitine [cytosol] | several | - | SLC22A5 | -
HMR_2919 | L-Carnitine [cytosol] + 17Z-Hexacosenoylcarnitine [endoplasmic reticulum] ⇌ L-Carnitine [endoplasmic reticulum] + 17Z-Hexacosenoylcarnitine [cytosol] | several | - | SLC22A5 | -
HMR_2922 | L-Carnitine [endoplasmic reticulum] + 9Z,12Z,15Z,18Z,21Z-Tetracosapentaenoylcarnitine [cytosol] ⇌ L-Carnitine [cytosol] + 9Z,12Z,15Z,18Z,21Z-Tetracosapentaenoylcarnitine [endoplasmic reticulum] | several | - | SLC22A5 | -
HMR_2925 | L-Carnitine [endoplasmic reticulum] + 9Z,12Z,15Z,18Z-Tetracosatetraenoylcarnitine [cytosol] ⇌ L-Carnitine [cytosol] + 9Z,12Z,15Z,18Z-Tetracosatetraenoylcarnitine [endoplasmic reticulum] | several | - | SLC22A5 | -
HMR_2928 | L-Carnitine [endoplasmic reticulum] + 6Z,9Z,12Z,15Z,18Z-Tetracosapentaenoylcarnitine [cytosol] ⇌ L-Carnitine [cytosol] + 6Z,9Z,12Z,15Z,18Z-Tetracosapentaenoylcarnitine [endoplasmic reticulum] | several | - | SLC22A5 | -
HMR_2931 | L-Carnitine [endoplasmic reticulum] + 6Z,9Z,12Z,15Z,18Z,21Z-Tetracosahexaenoylcarnitine [cytosol] ⇌ L-Carnitine [cytosol] + 6Z,9Z,12Z,15Z,18Z,21Z-Tetracosahexaenoylcarnitine [endoplasmic reticulum] | several | - | SLC22A5 | -
Transport of Lignocericyl Coenzyme A from Cytosol to Peroxisome. | H2O [cytosol] + ATP [cytosol] + Tetracosanoyl Coenzyme A [cytosol] → H+ [cytosol] + ADP [cytosol] + Orthophosphate [cytosol] + Tetracosanoyl Coenzyme A [peroxisome] | several | - | ABCD1 and ABCD2 | 17039367, 11248239, 18854420
Uptake of Vaccenic Acid | ATP [cytosol] + CoA [cytosol] + Vaccenic Acid [extracellular space] → AMP [cytosol] + Diphosphate [cytosol] + 11-Octadecenoyl Coenzyme A [cytosol] | several | - | SLC27A1 or SLC27A2 or SLC27A3 or SLC27A4 or SLC27A5 or SLC27A6 | 16868315, 17901542, 17495600
Transport of Sebacic Acid into Cytosol (Diffusion) | Sebacicacid [peroxisome] ⇌ Sebacicacid [cytosol] | several | - | - | -
Transport of Suberic Acid into Cytosol (Diffusion) | Suberic Acid [peroxisome] ⇌ Suberic Acid [cytosol] | several | - | - | -
Transport of Succinate by Diffusion | Succinate [peroxisome] ⇌ Succinate [cytosol] | several | - | - | -
Succinate Transport, Mitochondrial | Orthophosphate [mitochondrion] + Succinate [cytosol] ⇌ Orthophosphate [cytosol] + Succinate [mitochondrion] | several | - | SLC25A10 | 14598172
Mitochondrial Carrier (Mc) Tcdb:2.A.29.2.2 | Fumarate [cytosol] + Succinate [mitochondrion] ⇌ Succinate [cytosol] + Fumarate [mitochondrion] | several | - | SLC25A10 | 10585886, 14598172, 17173541, 18406340, 4424886, 4441366, 5099217, 8329439
Transport of L-Carnosine by Hpt3 Or Hpt4 Peptide Transporter | Carnosine [lysosome] → Carnosine [cytosol] | several | - | SLC15A3 or SLC15A4 | 16289537, 12905028, 17681807
Release of B12 by SIMPle Diffusion | Adenosylcobalamin [cytosol] → Adenosylcobalamin [extracellular space] | several | - | - | -
Transport of Folate | H+ [extracellular space] + Folate [extracellular space] → H+ [cytosol] + Folate [cytosol] | several | - | SLC46A1 | 19762432
Transport of L-Histidine by Hpt3 Or Hpt4 Peptide Transporters | H+ [lysosome] + L-Histidine [lysosome] → H+ [cytosol] + L-Histidine [cytosol] | several | - | SLC15A3 or SLC15A4 | 16289537, 12905028, 17681807
Mitochondrial Carrier (Mc) Tcdb:2.A.29.19.1 | H+ [cytosol] + L-Histidine [cytosol] → H+ [mitochondrion] + L-Histidine [mitochondrion] | several | - | SLC25A2 | 10938543, 11493685, 12713833, 12747791, 14640555, 17259996, 17504134, 17826101, 7011879, 7672338
Release of Nicotinate at the Basolateral Surface | Nicotinate [cytosol] → Nicotinate [extracellular space] | several | - | - | 21749321
Release of Nicotinamide at the Basolateral Surface | Nicotinamide [cytosol] → Nicotinamide [extracellular space] | several | - | - | 21749321
Transport of Phosphatidylcholine | Phosphatidylcholine [cytosol] → Phosphatidylcholine [extracellular space] | several | - | - | -
Transport of Palmitoyl Coenzyme A | 2 Palmitoyl Coenzyme A (N-C16:0 Coenzyme A) [cytosol] ⇌ 2 Palmitoyl Coenzyme A (N-C16:0 Coenzyme A) [endoplasmic reticulum] | several | - | FABP1 | 9555061, 9054409, 9082452, 20522896, 19280719
Export of Triglyceride | Triglyceride [cytosol] → Triglyceride [extracellular space] | several | - | - | -
Transport of Cholesterol Ester | Cholesterol Ester [cytosol] → Cholesterol Ester [extracellular space] | several | - | - | -
Adenosine Transport (1:2 Na/Adn Symport) | 2 Sodium [extracellular space] + Adenosine [extracellular space] → 2 Sodium [cytosol] + Adenosine [cytosol] | several | - | SLC28A3 | -
Diffusion of S-Adenosyl-L-Homocysteine | S-Adenosyl-L-Homocysteine [mitochondrion] ⇌ S-Adenosyl-L-Homocysteine [cytosol] | several | - | - | 8283303
Diffusion of S-Adenosyl-L-Methionine | S-Adenosyl-L-Methionine [cytosol] ⇌ S-Adenosyl-L-Methionine [mitochondrion] | several | - | - | -
Cytidine Transport (1:2 Na/Cytd Symport) | 2 Sodium [extracellular space] + Cytidine [extracellular space] → 2 Sodium [cytosol] + Cytidine [cytosol] | several | - | SLC28A3 | -
Transport of dATP into Mitochondria | Deoxyadenosine Triphosphate [cytosol] → Deoxyadenosine Triphosphate [mitochondrion] | several | - | - | 16816105, 17403938
Transport of dCTP into Mitochondria | Deoxycytidine-5'-Triphosphate [cytosol] → Deoxycytidine-5'-Triphosphate [mitochondrion] | several | - | - | 16816105, 17403938
Transport of Dihydroxyacetone Phosphate into Cytosol | Dihydroxyacetone Phosphate [mitochondrion] → Dihydroxyacetone Phosphate [cytosol] | several | - | - | -
Transport of dTTP into Mitochondria | Deoxythymidine-5'-Triphosphate [cytosol] → Deoxythymidine-5'-Triphosphate [mitochondrion] | several | - | - | 16816105, 17403938
Transport of Ferrous Iron into Blood | Iron (Fe3+) [cytosol] → Iron (Fe3+) [extracellular space] | several | - | SLC40A1 | -
Glycerol-3-Phopshate Transport, Cytoplasm | Glycerol 3-Phosphate [mitochondrion] ⇌ Glycerol 3-Phosphate [cytosol] | several | - | - | -
Free Diffusion | Glycerol 3-Phosphate [cytosol] ⇌ Glycerol 3-Phosphate [peroxisome] | several | - | - | 17045662
Difussion of Glycerol Accross the Brush Border Membrane | Glycerol [extracellular space] ⇌ Glycerol [cytosol] | several | - | - | -
Guanosine Transport in via Sodium (1:2) Symport | 2 Sodium [extracellular space] + Guanosine [extracellular space] → 2 Sodium [cytosol] + Guanosine [cytosol] | several | - | SLC28A3 | -
Inosine Transport in via Sodium (1:2) Symport | 2 Sodium [extracellular space] + Inosine [extracellular space] → 2 Sodium [cytosol] + Inosine [cytosol] | several | - | SLC28A3 | -

Subsystem: Transport